A KEGG organism pathway
Organism: Trachymyrmex septentrionalis (Eukaryotes > Animals > Insects > Hymenoptera)
Genes are placed on KEGG's reference pathway by orthology. The organism may not use every step.
Only part of this genome's gene assignments is listed here. (part 4 of 7)

Reaction sequence 64 (genes listed for only part of it)
1. GTP <=> (8S)-3',8-Cyclo-7,8-dihydroguanosine 5'-triphosphate. GTP + S-Adenosyl-L-methionine + Reduced acceptor <=> (8S)-3',8-Cyclo-7,8-dihydroguanosine 5'-triphosphate + 5'-Deoxyadenosine + L-Methionine + Acceptor (R09394, EC 4.1.99.22). Catalysed by GTP 3',8-cyclase / cyclic pyranopterin monophosphate synthase: Mocs1 (108754067).
2. (8S)-3',8-Cyclo-7,8-dihydroguanosine 5'-triphosphate <=> Precursor Z. (8S)-3',8-Cyclo-7,8-dihydroguanosine 5'-triphosphate + H2O <=> Precursor Z + Diphosphate (R11372, EC 4.6.1.17). Catalysed by cyclic pyranopterin monophosphate synthase: 108754075; GTP 3',8-cyclase / cyclic pyranopterin monophosphate synthase: Mocs1.
3. Precursor Z <=> Molybdopterin. Precursor Z + 2 Thiocarboxy-[sulfur-carrier protein] <=> Molybdopterin + 2 Sulfur-carrier protein (R09395, EC 2.8.1.12). Catalysed by molybdopterin synthase catalytic subunit: Mocs2B (108745407).
4. Molybdopterin <=> Adenylated molybdopterin. Reaction R09726.
5. Adenylated molybdopterin <=> Molybdoenzyme molybdenum cofactor. Reaction R09735.

Reaction sequence 65 (genes listed for only part of it)
1. GMP <=> Guanosine. GMP + H2O <=> Guanosine + Orthophosphate (R01227, EC 3.1.3.5). Catalysed by 5'-nucleotidase: Nt5b; 5'-nucleotidase: 108754004.
2. Guanosine <=> Guanine. Guanosine + Orthophosphate <=> Guanine + alpha-D-Ribose 1-phosphate (R02147, EC 2.4.2.1). Catalysed by purine-nucleoside phosphorylase: 108747955.
3. Guanine <=> Xanthine. Guanine + H2O <=> Xanthine + Ammonia (R01676, EC 3.5.4.3). Catalysed by guanine deaminase: DhpD (108749492).
4. Xanthine <=> Urate. Reaction R02103 or R02107.

Reaction sequence 66 (genes listed for only part of it)
1. (Gal)2 (GlcA)1 (Xyl)1 (Ser)1 <=> (Gal)2 (GalNAc)1 (GlcA)1 (Xyl)1 (Ser)1. Reaction R05929.
2. (Gal)2 (GalNAc)1 (GlcA)1 (Xyl)1 (Ser)1 <=> (Gal)2 (GalNAc)1 (GlcA)2 (Xyl)1 (Ser)1. UDP-D-glucuronate + G00158 <=> UDP + G00159 (R05931, EC 2.4.1.226). Catalysed by chondroitin polymerizing factor: Chpf (108756789); chondroitin sulfate synthase: Chsy (108750902).
3. (Gal)2 (GalNAc)1 (GlcA)2 (Xyl)1 (Ser)1 <=> (Gal)2 (GalNAc)2 (GlcA)2 (Xyl)1 (Ser)1. UDP-N-acetyl-D-galactosamine + G00159 <=> UDP + G00160 (R05932, EC 2.4.1.175). Catalysed by chondroitin polymerizing factor: Chpf; chondroitin sulfate synthase: Chsy.

Reaction sequence 67 (genes listed for only part of it)
1. L-Tyrosine <=> 3,4-Dihydroxy-L-phenylalanine. Tetrahydrobiopterin + L-Tyrosine + Oxygen <=> 3,4-Dihydroxy-L-phenylalanine + Dihydrobiopterin + H2O (R01815, EC 1.14.16.2). Catalysed by tyrosine 3-monooxygenase: ple (108745814).
2. 3,4-Dihydroxy-L-phenylalanine <=> Dopamine. Reaction R02080.
3. Dopamine <=> L-Noradrenaline. Dopamine + 2 Ascorbate + Oxygen <=> L-Noradrenaline + 2 Monodehydroascorbate + H2O (R02535, EC 1.14.17.1). Catalysed by dopamine beta-monooxygenase: Tbh (108746876).
4. L-Noradrenaline <=> L-Adrenaline. Reaction R02533.

Reaction sequence 68 (genes listed for only part of it)
1. 2,22,25-Trideoxyecdysone <=> 2,22-Dideoxyecdysone (R08133, EC 1.14.-.-). Catalysed by ecdysteroid 25-hydroxylase: phtm (108751029).
2. 2,22-Dideoxyecdysone <=> 2-Deoxyecdysone. 2,22-Dideoxyecdysone + Oxygen + 2 Reduced adrenal ferredoxin + 2 H+ <=> 2-Deoxyecdysone + 2 Oxidized adrenal ferredoxin + H2O (R08134, EC 1.14.15.44). Catalysed by 3-dehydro-2,22-dideoxyecdysone 22-hydroxylase: dib (108748568).
3. 2-Deoxyecdysone <=> Ecdysone. Reaction R08135.
4. Ecdysone <=> 20-Hydroxyecdysone. Reaction R02374.

Further reactions
  (25R)-3alpha,7alpha,12alpha-Trihydroxy-5beta-cholestan-26-oyl-CoA <=> (25S)-3alpha,7alpha,12alpha-Trihydroxy-5beta-cholestan-26-oyl-CoA (R08734, EC 5.1.99.4). Catalysed by alpha-methylacyl-CoA racemase: Amacr (108757166).
  (25R)-3alpha,7alpha-Dihydroxy-5beta-cholestanoyl-CoA <=> (25S)-3alpha,7alpha-Dihydroxy-5beta-cholestanoyl-CoA (R08739, EC 5.1.99.4). Catalysed by alpha-methylacyl-CoA racemase: Amacr.
  4,4-Dimethyl-5alpha-cholesta-8,14,24-trien-3beta-ol <=> 14-Demethyllanosterol. 14-Demethyllanosterol + NADP+ <=> 4,4-Dimethyl-5alpha-cholesta-8,14,24-trien-3beta-ol + NADPH + H+ (R05639, EC 1.3.1.70). Catalysed by Delta14-sterol reductase (lamin-B receptor): LBR (108747084).
  Pyruvate <=> Oxaloacetate. ATP + Pyruvate + HCO3- <=> ADP + Orthophosphate + Oxaloacetate (R00344, EC 6.4.1.1). Catalysed by pyruvate carboxylase: PCB (108746091).
  Citrate <=> Acetyl-CoA. ATP + Citrate + CoA <=> ADP + Orthophosphate + Acetyl-CoA + Oxaloacetate (R00352, EC 2.3.3.8). Catalysed by ATP citrate (pro-S)-lyase: ATPCL (108751513).
  2-Oxoglutarate <=> L-Glutamate. L-Glutamate + NADP+ + H2O <=> 2-Oxoglutarate + Ammonia + NADPH + H+ (R00248, EC 1.4.1.3). Catalysed by glutamate dehydrogenase (NAD(P)+): Gdh (108756549).
  D-Erythrose 4-phosphate + Glycerone phosphate <=> Sedoheptulose 1,7-bisphosphate. Sedoheptulose 1,7-bisphosphate <=> Glycerone phosphate + D-Erythrose 4-phosphate (R01829, EC 4.1.2.13). Catalysed by fructose-bisphosphate aldolase, class I: Ald1.
  Dihydropteroate <=> Dihydrofolate. ATP + Dihydropteroate + L-Glutamate <=> ADP + Orthophosphate + Dihydrofolate (R02237, EC 6.3.2.17). Catalysed by folylpolyglutamate synthase: Fpgs1 (108751979).
  Dihydrofolate <=> Tetrahydrofolate. Tetrahydrofolate + NAD+ <=> Dihydrofolate + NADH + H+ (R00936, EC 1.5.1.3). Catalysed by dihydrofolate reductase: Dhfr (108751041).
  Dihydrofolate <=> Tetrahydrofolate. Tetrahydrofolate + NADP+ <=> Dihydrofolate + NADPH + H+ (R00939, EC 1.5.1.3). Catalysed by dihydrofolate reductase: Dhfr.
  3-Methyl-2-oxobutanoic acid <=> L-Valine. L-Valine + 2-Oxoglutarate <=> 3-Methyl-2-oxobutanoic acid + L-Glutamate (R01214, EC 2.6.1.42). Catalysed by branched-chain amino acid aminotransferase: Bcat.
  (S)-3-Methyl-2-oxopentanoic acid <=> L-Isoleucine. L-Isoleucine + 2-Oxoglutarate <=> (S)-3-Methyl-2-oxopentanoic acid + L-Glutamate (R02199, EC 2.6.1.42). Catalysed by branched-chain amino acid aminotransferase: Bcat.
  Dolichyl phosphate D-mannose + [Protein]-L-serine <=> (Man)1 (Ser/Thr)1. Dolichyl phosphate D-mannose + [Protein]-L-serine <=> Dolichyl phosphate + G13027 (R07620, EC 2.4.1.109). Catalysed by dolichyl-phosphate-mannose-protein mannosyltransferase: twisted (108749044), rt (108752632).
  (GalNAc)1 (GlcNAc)1 (Man)1 (Rib-ol)1 (P)2 (Ser/Thr)1 <=> (GalNAc)1 (GlcNAc)1 (Man)1 (Rib-ol)2 (P)3 (Ser/Thr)1. G13093 + CDP-ribitol <=> G13094 + CMP (R12295, EC 2.7.8.-). Catalysed by fukutin-related protein: 108747042.
  (GalNAc)1 (GlcNAc)1 (Man)1 (Rib-ol)2 (Xyl)1 (P)3 (Ser/Thr)1 <=> (GalNAc)1 (GlcA)1 (GlcNAc)1 (Man)1 (Rib-ol)2 (Xyl)1 (P)3 (Ser/Thr)1. G13095 + UDP-D-glucuronate <=> G13096 + UDP (R12296, EC 2.4.1.-). Catalysed by beta-1,4-glucuronyltransferase 1: 108750133, 108754895.
  (GalNAc)1 (GlcA)1 (GlcNAc)1 (Man)1 (Rib-ol)2 (Xyl)1 (P)3 (Ser/Thr)1 <=> (GalNAc)1 (GlcA)1 (GlcNAc)1 (Man)1 (Rib-ol)2 (Xyl)2 (P)3 (Ser/Thr)1. G13096 + UDP-D-xylose <=> G13097 + UDP (R12297, EC 2.4.2.-). Catalysed by glycosyltransferase-like protein LARGE: 108746299.
  (GalNAc)1 (GlcA)1 (GlcNAc)1 (Man)1 (Rib-ol)2 (Xyl)2 (P)3 (Ser/Thr)1 <=> (GalNAc)1 (GlcA)2 (GlcNAc)1 (Man)1 (Rib-ol)2 (Xyl)2 (P)3 (Ser/Thr)1. G13097 + UDP-D-glucuronate <=> G13098 + UDP (R12298, EC 2.4.1.-). Catalysed by glycosyltransferase-like protein LARGE: 108746299.
  Glycine <=> L-Serine. 5,10-Methylenetetrahydrofolate + Glycine + H2O <=> Tetrahydrofolate + L-Serine (R00945, EC 2.1.2.1). Catalysed by glycine hydroxymethyltransferase: Shmt (108753641).
  D-Glycerate <=> 2-Phospho-D-glycerate. D-Glycerate + ATP <=> 2-Phospho-D-glycerate + ADP (R08572, EC 2.7.1.165). Catalysed by glycerate 2-kinase: 108751105.
  L-Glutamate <=> L-Glutamyl-tRNA(Glu). tRNA(Glu) + L-Glutamate + ATP <=> L-Glutamyl-tRNA(Glu) + Diphosphate + AMP (R05578, EC 6.1.1.17). Catalysed by glutamyl-tRNA synthetase: GluRS-m (108749898); bifunctional glutamyl/prolyl-tRNA synthetase: GluProRS (108745510).
  2-Phosphoglycolate <=> Glycolate. 2-Phosphoglycolate + H2O <=> Glycolate + Orthophosphate (R01334, EC 3.1.3.18). Catalysed by phosphoglycolate phosphatase: 108751932.
  Glycolate + Oxygen <=> Glyoxylate + Hydrogen peroxide (R00475, EC 1.1.3.15). Catalysed by (S)-2-hydroxy-acid oxidase: Hao (108753910).
  Malonyl-[acp] methyl ester <=> 3-Ketoglutaryl-[acp] methyl ester. Malonyl-[acp] methyl ester + Malonyl-[acyl-carrier protein] <=> 3-Ketoglutaryl-[acp] methyl ester + CO2 + Acyl-carrier protein (R10115, EC 2.3.1.179). Catalysed by 3-oxoacyl-[acyl-carrier-protein] synthase II: 108752945.
  Glutaryl-[acp] methyl ester <=> 3-Ketopimeloyl-[acp] methyl ester. Glutaryl-[acp] methyl ester + Malonyl-[acyl-carrier protein] <=> 3-Ketopimeloyl-[acp] methyl ester + CO2 + Acyl-carrier protein (R10119, EC 2.3.1.179). Catalysed by 3-oxoacyl-[acyl-carrier-protein] synthase II: 108752945.
  Uridine <=> alpha-D-Ribose 1-phosphate. Uridine + Orthophosphate <=> Uracil + alpha-D-Ribose 1-phosphate (R01876, EC 2.4.2.3). Catalysed by uridine phosphorylase: 108754065.
  Riboflavin <=> FMN. ATP + Riboflavin <=> ADP + FMN (R00549, EC 2.7.1.26). Catalysed by riboflavin kinase: Rfk (108745473).
  FMN <=> FAD. ATP + FMN <=> Diphosphate + FAD (R00161, EC 2.7.7.2). Catalysed by FAD synthetase: 108752090.
  4-Hydroxybenzoate + all-trans-Polyprenyl diphosphate <=> 4-Hydroxy-3-polyprenylbenzoate. all-trans-Polyprenyl diphosphate + 4-Hydroxybenzoate <=> 4-Hydroxy-3-polyprenylbenzoate + Diphosphate (R05000, EC 2.5.1.39). Catalysed by 4-hydroxybenzoate polyprenyltransferase: Coq2 (108752102).
  2-Methoxy-6-all-trans-polyprenyl-1,4-benzoquinol <=> 5-Methoxy-2-methyl-3-(all-trans-polyprenyl)benzene-1,4-diol. S-Adenosyl-L-methionine + 2-Methoxy-6-all-trans-polyprenyl-1,4-benzoquinol <=> S-Adenosyl-L-homocysteine + 5-Methoxy-2-methyl-3-(all-trans-polyprenyl)benzene-1,4-diol (R09737, EC 2.1.1.201). Catalysed by 2-methoxy-6-polyprenyl-1,4-benzoquinol methylase: Coq5 (108755287).
  L-Cystathionine <=> L-Homocysteine. L-Cystathionine + H2O <=> L-Homocysteine + Ammonia + Pyruvate (R01286, EC 4.4.1.13). Catalysed by kynurenine---oxoglutarate transaminase / cysteine-S-conjugate beta-lyase / glutamine---phenylpyruvate transaminase: Kyat (108747033).
  Cob(II)yrinate a,c diamide <=> Adenosyl cobyrinate a,c diamide. 2 ATP + 2 Cob(II)yrinate a,c diamide + [Reduced NADPH---hemoprotein reductase] <=> 2 Triphosphate + 2 Adenosyl cobyrinate a,c diamide + [Oxidized NADPH---hemoprotein reductase] (R12184, EC 2.5.1.17). Catalysed by cob(I)alamin adenosyltransferase: 108757276.
  5-Carboxy-2-pentenoyl-CoA <=> (3S)-3-Hydroxyadipyl-CoA. 5-Carboxy-2-pentenoyl-CoA + H2O <=> (3S)-3-Hydroxyadipyl-CoA (R06942, EC 4.2.1.17). Catalysed by enoyl-CoA hydratase: Echs1; enoyl-CoA hydratase / long-chain 3-hydroxyacyl-CoA dehydrogenase: Mtpalpha.
  L-Tryptophan <=> L-Formylkynurenine. L-Tryptophan + Oxygen <=> L-Formylkynurenine (R00678, EC 1.13.11.11). Catalysed by tryptophan 2,3-dioxygenase: vermilion (108752238).
  Deamino-NAD+ <=> NAD+. ATP + Deamino-NAD+ + L-Glutamine + H2O <=> AMP + Diphosphate + NAD+ + L-Glutamate (R00257, EC 6.3.5.1). Catalysed by NAD+ synthase (glutamine-hydrolysing): Nadsyn (108750758).
  2-Polyprenyl-3-methyl-6-methoxy-1,4-benzoquinone <=> 2-Polyprenyl-3-methyl-5-hydroxy-6-methoxy-1,4-benzoquinone. 2-Polyprenyl-3-methyl-6-methoxy-1,4-benzoquinone + NADH + Oxygen <=> 2-Polyprenyl-3-methyl-5-hydroxy-6-methoxy-1,4-benzoquinone + NAD+ + H2O (R13408, EC 1.14.13.253). Catalysed by 3-demethoxyubiquinone 3-hydroxylase (NADH): Coq7 (108753187).
  D-Mannose 6-phosphate <=> D-Mannose 1-phosphate (R01818, EC 5.4.2.8). Catalysed by phosphomannomutase: Pmm2 (108755528).
  Oxaloacetate <=> L-Aspartate. L-Aspartate + 2-Oxoglutarate <=> Oxaloacetate + L-Glutamate (R00355, EC 2.6.1.1). Catalysed by aspartate aminotransferase, mitochondrial: Got2.
  L-Citrulline + L-Aspartate <=> N-(L-Arginino)succinate. ATP + L-Citrulline + L-Aspartate <=> AMP + Diphosphate + N-(L-Arginino)succinate (R01954, EC 6.3.4.5). Catalysed by argininosuccinate synthase: Ass (108753849).
  7,8-Dihydroneopterin 3'-triphosphate <=> 6-Carboxy-5,6,7,8-tetrahydropterin. 7,8-Dihydroneopterin 3'-triphosphate + H2O <=> 6-Carboxy-5,6,7,8-tetrahydropterin + Acetaldehyde + Triphosphate (R09959, EC 4.1.2.50). Catalysed by 6-pyruvoyltetrahydropterin/6-carboxytetrahydropterin synthase: purple.
  Acetate <=> Acetyl-CoA. ATP + Acetate + CoA <=> AMP + Diphosphate + Acetyl-CoA (R00235, EC 6.2.1.1). Catalysed by acetyl-CoA synthetase: AcCoAS (108747112).
  2-Oxo-3-hydroxy-4-phosphobutanoate <=> O-Phospho-4-hydroxy-L-threonine. O-Phospho-4-hydroxy-L-threonine + 2-Oxoglutarate <=> 2-Oxo-3-hydroxy-4-phosphobutanoate + L-Glutamate (R05085, EC 2.6.1.52). Catalysed by phosphoserine aminotransferase: 108757168.
  Thiamine <=> Thiamin diphosphate. ATP + Thiamine <=> AMP + Thiamin diphosphate (R00619, EC 2.7.6.2). Catalysed by thiamine pyrophosphokinase: 108753465.
  trans,trans-Farnesyl diphosphate <=> (2E,6E)-Farnesol. trans,trans-Farnesyl diphosphate + 2 H2O <=> (2E,6E)-Farnesol + 2 Orthophosphate (R08144, EC 3.1.3.-). Catalysed by farnesyl diphosphate phosphatase: 108752688.
  (2E,6E)-Farnesol <=> 2-trans,6-trans-Farnesal. (2E,6E)-Farnesol + NADP+ <=> 2-trans,6-trans-Farnesal + NADPH + H+ (R03264, EC 1.1.1.216). Catalysed by NADP+-dependent farnesol dehydrogenase: 108748328.
  [Protein]-L-serine + UDP-N-acetyl-D-galactosamine <=> Tn antigen. UDP-N-acetyl-D-galactosamine + [Protein]-L-serine <=> UDP + Tn antigen (R05907, EC 2.4.1.41). Catalysed by polypeptide N-acetylgalactosaminyltransferase: 108745607, Pgant35A (108749874), Pgant6 (108753908), Pgant7 (108755659), Pgant9 (108756156), 108756299, Pgant5 (108756306), Pgant2 (108756946).
  Tn antigen <=> Thomsen-Friedenreich antigen. UDP-D-galactose + Tn antigen <=> UDP + Thomsen-Friedenreich antigen (R05908, EC 2.4.1.122). Catalysed by glycoprotein-N-acetylgalactosamine 3-beta-galactosyltransferase: C1GalTA (108752873), 108755771.
  Urate <=> 5-Hydroxyisourate. Urate + Oxygen + H2O <=> 5-Hydroxyisourate + Hydrogen peroxide (R02106, EC 1.7.3.3). Catalysed by urate oxidase: 108748615.
  5-Hydroxyisourate <=> 5-Hydroxy-2-oxo-4-ureido-2,5-dihydro-1H-imidazole-5-carboxylate. 5-Hydroxyisourate + H2O <=> 5-Hydroxy-2-oxo-4-ureido-2,5-dihydro-1H-imidazole-5-carboxylate (R06601, EC 3.5.2.17). Catalysed by 5-hydroxyisourate hydrolase: 108753021.
  (S)-Allantoin <=> Allantoate. (S)-Allantoin + H2O <=> Allantoate (R02425, EC 3.5.2.5). Catalysed by allantoinase: 108752026.
  L-Threonine <=> 2-Oxobutanoate. L-Threonine <=> 2-Oxobutanoate + Ammonia (R00996, EC 4.3.1.19). Catalysed by threonine dehydratase: 108745410.
  dTMP <=> dTDP. ATP + dTMP <=> ADP + dTDP (R02094, EC 2.7.4.9). Catalysed by dTMP kinase: 108751373.
  dTDP <=> dTTP. ATP + dTDP <=> ADP + dTTP (R02093, EC 2.7.4.6). Catalysed by nucleoside-diphosphate kinase: awd.
  N-Acetylneuraminate 9-phosphate <=> N-Acetylneuraminate. N-Acetylneuraminate 9-phosphate + H2O <=> N-Acetylneuraminate + Orthophosphate (R01805, EC 3.1.3.29). Catalysed by N-acylneuraminate-9-phosphatase: 108748935.
  Ammonia <=> L-Glutamine. ATP + L-Glutamate + Ammonia <=> ADP + Orthophosphate + L-Glutamine (R00253, EC 6.3.1.2). Catalysed by glutamine synthetase: Gs2 (108748580).
  (2R)-3-Sulfolactate <=> 3-Sulfopyruvate. (2R)-3-Sulfolactate + NAD+ <=> 3-Sulfopyruvate + NADH + H+ (R07136, EC 1.1.1.37). Catalysed by malate dehydrogenase: Mdh1.
  N-Acetylornithine <=> L-Ornithine. N-Acetylornithine + H2O <=> Acetate + L-Ornithine (R00669, EC 3.5.1.14). Catalysed by aminoacylase: 108749986.
  L-Aspartate <=> beta-Alanine. L-Aspartate <=> beta-Alanine + CO2 (R00489, EC 4.1.1.15). Catalysed by glutamate decarboxylase: Gad1.
  (GalNAc)2 (GlcA)1 (LIdoA)1 (S)3 <=> (GalNAc)2 (GlcA)1 (LIdoA)1 (S)2. G13041 + H2O <=> G13042 + Sulfate (R07821, EC 3.1.6.13). Catalysed by iduronate 2-sulfatase: Ids.
  (GalNAc)2 (GlcA)1 (S)1 <=> DWA-2. G13043 + H2O <=> DWA-2 + N-Acetylgalactosamine (R07824, EC 3.2.1.35). Catalysed by hyaluronoglucosaminidase: 108753988.
  Acetoacetate <=> (R)-3-Hydroxybutanoate. (R)-3-Hydroxybutanoate + NAD+ <=> Acetoacetate + NADH + H+ (R01361, EC 1.1.1.30). Catalysed by 3-hydroxybutyrate dehydrogenase: 108754181.
  L-Serine <=> Pyruvate. L-Serine <=> Pyruvate + Ammonia (R00220, EC 4.3.1.19). Catalysed by threonine dehydratase: 108745410.
  3-Aminopropanal <=> beta-Alanine. 3-Aminopropanal + NAD+ + H2O <=> beta-Alanine + NADH + H+ (R00904, EC 1.2.1.3, 1.2.1.5). Catalysed by aldehyde dehydrogenase (NAD(P)+): Aldh-III (108746852); aldehyde dehydrogenase family 7 member A1: Aldh7A1.
  L-Glutamate + L-Cysteine <=> gamma-L-Glutamyl-L-cysteine. ATP + L-Glutamate + L-Cysteine <=> ADP + Orthophosphate + gamma-L-Glutamyl-L-cysteine (R00894, EC 6.3.2.2). Catalysed by glutamate---cysteine ligase catalytic subunit: Gclc (108751312); glutamate---cysteine ligase regulatory subunit: Gclm (108748818).
  N-Acetyl-alpha-D-galactosamine 1-phosphate <=> UDP-N-acetyl-D-galactosamine. UTP + N-Acetyl-alpha-D-galactosamine 1-phosphate <=> Diphosphate + UDP-N-acetyl-D-galactosamine (R10183, EC 2.7.7.83). Catalysed by UDP-N-acetylglucosamine/UDP-N-acetylgalactosamine diphosphorylase: mmy.
  Androstenedione <=> Testosterone. Testosterone + NAD+ <=> Androstenedione + NADH + H+ (R01836, EC 1.1.1.239). Catalysed by 17beta-estradiol 17-dehydrogenase / 3alpha(17beta)-hydroxysteroid dehydrogenase (NAD+) / 3-oxoacyl-[acyl-carrier protein] reductase alpha subunit: 108756237.
  Testosterone <=> Dihydrotestosterone. Dihydrotestosterone + NADP+ <=> Testosterone + NADPH + H+ (R02497, EC 1.3.1.22). Catalysed by 3-oxo-5-alpha-steroid 4-dehydrogenase 3 / polyprenol reductase: 108747708.
  S-Adenosyl-L-methionine <=> S-Adenosyl-L-homocysteine. S-Adenosyl-L-methionine + DNA cytosine <=> S-Adenosyl-L-homocysteine + 5-Methylcytosine in DNA (R04858, EC 2.1.1.37). Catalysed by DNA (cytosine-5)-methyltransferase 1: Dnmt1a (108751492).
  Glycerone <=> Glycerone phosphate. ATP + Glycerone <=> ADP + Glycerone phosphate (R01011, EC 2.7.1.29). Catalysed by triose/dihydroxyacetone kinase / FAD-AMP lyase (cyclizing): 108756129.
  N4-Acetylaminobutanal <=> 4-Acetamidobutanoate. N4-Acetylaminobutanal + NAD+ + H2O <=> 4-Acetamidobutanoate + NADH + H+ (R05050, EC 1.2.1.3). Catalysed by aldehyde dehydrogenase family 7 member A1: Aldh7A1.
  L-Tryptophan <=> 5-Hydroxy-L-tryptophan. Tetrahydrobiopterin + L-Tryptophan + Oxygen <=> 5-Hydroxy-L-tryptophan + Dihydrobiopterin + H2O (R01814, EC 1.14.16.4). Catalysed by tryptophan 5-monooxygenase: Trhn (108745818).
  (S)-Malate <=> Pyruvate + CO2. (S)-Malate + NADP+ <=> Pyruvate + CO2 + NADPH + H+ (R00216, EC 1.1.1.40). Catalysed by malate dehydrogenase (oxaloacetate-decarboxylating)(NADP+): Men (108748649), 108756646.
  Phenylpyruvate <=> L-Phenylalanine. L-Phenylalanine + 2-Oxoglutarate <=> Phenylpyruvate + L-Glutamate (R00694, EC 2.6.1.1, 2.6.1.5). Catalysed by tyrosine aminotransferase: Tat; aspartate aminotransferase, mitochondrial: Got2.
  alpha-D-Glucose 6-phosphate <=> D-Glucose 1-phosphate. D-Glucose 1-phosphate <=> alpha-D-Glucose 6-phosphate (R00959, EC 5.4.2.2). Catalysed by phosphoglucomutase: Pgm1; phosphoglucomutase / phosphopentomutase: Pgm2a (108750311).
  Phosphatidylserine <=> Phosphatidylethanolamine. Phosphatidylserine <=> Phosphatidylethanolamine + CO2 (R02055, EC 4.1.1.65). Catalysed by phosphatidylserine decarboxylase: Pisd (108749230).
  Sarcosine <=> Glycine. Sarcosine + Tetrahydrofolate + Electron-transferring flavoprotein <=> Glycine + 5,10-Methylenetetrahydrofolate + Reduced electron-transferring flavoprotein (R00611, EC 1.5.8.3). Catalysed by sarcosine dehydrogenase: 108750577.
  UDP-glucuronate <=> UDP-D-xylose. UDP-glucuronate <=> UDP-D-xylose + CO2 (R01384, EC 4.1.1.35). Catalysed by UDP-glucuronate decarboxylase: Uxs (108755387).
  myo-Inositol <=> D-Glucuronate. myo-Inositol + Oxygen <=> D-Glucuronate + H2O (R01184, EC 1.13.99.1). Catalysed by inositol oxygenase: Miox (108749700).
  N-Acetyl-D-glucosamine <=> N-Acetyl-D-glucosamine 6-phosphate. ATP + N-Acetyl-D-glucosamine <=> ADP + N-Acetyl-D-glucosamine 6-phosphate (R01201, EC 2.7.1.59). Catalysed by N-acetylglucosamine kinase: Nagk (108756759).
  N-Acylsphingosine <=> Glucosylceramide. UDP-glucose + N-Acylsphingosine <=> UDP + Glucosylceramide (R01497, EC 2.4.1.80). Catalysed by ceramide glucosyltransferase: GlcT (108747231).
  Betaine aldehyde <=> Betaine. Betaine aldehyde + NAD+ + H2O <=> Betaine + NADH + 2 H+ (R02565, EC 1.2.1.8). Catalysed by aldehyde dehydrogenase family 7 member A1: Aldh7A1.
  Betaine aldehyde <=> Betaine. Betaine aldehyde + NADP+ + H2O <=> Betaine + NADPH + 2 H+ (R02566, EC 1.2.1.8). Catalysed by aldehyde dehydrogenase family 7 member A1: Aldh7A1.
  Lc3Cer <=> Lc4Cer. UDP-D-galactose + Lc3Cer <=> UDP + Lc4Cer (R06006, EC 2.4.1.86). Catalysed by beta-1,3-galactosyltransferase 1: 108750993.
  Ubiquinone + NADH + H+ => Ubiquinol + NAD+. Ubiquinone + NADH + H+ + 4 H+ <=> Ubiquinol + NAD+ + 4 H+ (R11945, EC 7.1.1.2). Catalysed by NADH dehydrogenase (ubiquinone) Fe-S protein 1: ND-75 (108750183); NADH dehydrogenase (ubiquinone) Fe-S protein 2: ND-49 (108749035); NADH dehydrogenase (ubiquinone) Fe-S protein 3: ND-30 (108753195); NADH dehydrogenase (ubiquinone) Fe-S protein 7: 108751004; NADH dehydrogenase (ubiquinone) Fe-S protein 8: ND-23 (108754307); NADH dehydrogenase (ubiquinone) flavoprotein 1: ND-51 (108750538); NADH dehydrogenase (ubiquinone) flavoprotein 2: ND-24 (108755313).
  D-Ribose 5-phosphate <=> 5-Phospho-alpha-D-ribose 1-diphosphate. ATP + D-Ribose 5-phosphate <=> AMP + 5-Phospho-alpha-D-ribose 1-diphosphate (R01049, EC 2.7.6.1). Catalysed by ribose-phosphate pyrophosphokinase: Prps (108746158).
  (Glc)3 (GlcNAc)2 (Man)9 (PP-Dol)1 + Protein asparagine <=> Dolichyl diphosphate + (Glc)3 (GlcNAc)2 (Man)9 (Asn)1. Protein asparagine + G00008 <=> Dolichyl diphosphate + G00009 (R05976, EC 2.4.99.18). Catalysed by dolichyl-diphosphooligosaccharide---protein glycosyltransferase subunit 4: 108746484; dolichyl-diphosphooligosaccharide---protein glycosyltransferase: Stt3B (108750607), Stt3A (108753656); dolichyl-diphosphooligosaccharide---protein glycosyltransferase subunit 1 (ribophorin I): Rpn1 (108754414); dolichyl-diphosphooligosaccharide---protein glycosyltransferase subunit 2 (ribophorin II): OstDelta (108754707); dolichyl-diphosphooligosaccharide---protein glycosyltransferase subunit DAD1/OST2: Dad1 (108754682); dolichyl-diphosphooligosaccharide---protein glycosyltransferase subunit DDOST/WBP1: Ost48 (108746688).
  ADP + Orthophosphate <=> ATP + H2O. ATP + H2O <=> ADP + Orthophosphate (R00086, EC 3.6.1.15). Catalysed by nucleoside-triphosphatase: 108747765.
  Malonyl-[acyl-carrier protein] + Hexadecanoyl-[acp] <=> 3-Oxostearoyl-[acp]. Hexadecanoyl-[acp] + Malonyl-[acyl-carrier protein] <=> 3-Oxostearoyl-[acp] + Acyl-carrier protein + CO2 (R07762, EC 2.3.1.179, 2.3.1.199). Catalysed by 3-oxoacyl-[acyl-carrier-protein] synthase II: 108752945; elongation of very long chain fatty acids protein 6: Baldspot (108746855).
  Tetradecanoyl-[acp] <=> Tetradecanoic acid. Tetradecanoyl-[acp] + H2O <=> Acyl-carrier protein + Tetradecanoic acid (R08159, EC 3.1.2.14). Catalysed by fatty acid synthase, animal type: FASN1.
  Hexadecanoyl-[acp] <=> Hexadecanoic acid. Hexadecanoyl-[acp] + H2O <=> Acyl-carrier protein + Hexadecanoic acid (R01706, EC 2.3.1.85). Catalysed by fatty acid synthase, animal type: FASN1.
  Palmitoyl-CoA + Retinol <=> CoA + Retinyl palmitate (R02367, EC 2.3.1.76). Catalysed by diacylglycerol O-acyltransferase 1: mdy.
  Retinol <=> Retinal. Retinol + NAD+ <=> Retinal + NADH + H+ (R02124, EC 1.1.1.1). Catalysed by S-(hydroxymethyl)glutathione dehydrogenase / alcohol dehydrogenase: Fdh (108747807).
  Links Retinol and Retinyl ester. Acyl-CoA + Retinol <=> CoA + Retinyl ester (R02366, EC 2.3.1.76). Catalysed by diacylglycerol O-acyltransferase 1: mdy.
  11-cis-Retinol <=> 11-cis-Retinyl palmitate. Palmitoyl-CoA + 11-cis-Retinol <=> CoA + 11-cis-Retinyl palmitate (R08381, EC 2.3.1.76). Catalysed by diacylglycerol O-acyltransferase 1: mdy.
  Retinol <=> Retinal. Retinol + NADP+ <=> Retinal + NADPH + H+ (R08379, EC 1.1.1.300, 1.1.1.-). Catalysed by dehydrogenase/reductase SDR family member 4: DHRS4 (108755320).
  Acetyl-CoA <=> Malonyl-CoA. Malonyl-CoA <=> Acetyl-CoA + CO2 (R00233, EC 4.1.1.9). Catalysed by malonyl-CoA decarboxylase: 108756579.
  Malonyl-CoA <=> Very-long-chain 3-oxoacyl-CoA. Very-long-chain acyl-CoA + Malonyl-CoA <=> Very-long-chain 3-oxoacyl-CoA + CO2 + CoA (R10825, EC 2.3.1.199). Catalysed by elongation of very long chain fatty acids protein 6: Baldspot; elongation of very long chain fatty acids protein 4: 108750834.
  Acetoacetyl-CoA <=> Acetoacetate. Succinyl-CoA + Acetoacetate <=> Succinate + Acetoacetyl-CoA (R00410, EC 2.8.3.5). Catalysed by 3-oxoacid CoA-transferase: SCOT (108747325).
  Carnosine <=> beta-Alanyl-N(pi)-methyl-L-histidine. S-Adenosyl-L-methionine + Carnosine <=> S-Adenosyl-L-homocysteine + beta-Alanyl-N(pi)-methyl-L-histidine (R02144, EC 2.1.1.22). Catalysed by carnosine N-methyltransferase: 108756065.
  beta-Alanine <=> Carnosine. Carnosine + H2O <=> beta-Alanine + L-Histidine (R01166, EC 3.4.13.18). Catalysed by cytosolic nonspecific dipeptidase: Cndp2 (108745948).
  3-Oxopropanoate <=> beta-Alanine. beta-Alanine + 2-Oxoglutarate <=> 3-Oxopropanoate + L-Glutamate (R00908, EC 2.6.1.19). Catalysed by 4-aminobutyrate aminotransferase / (S)-3-amino-2-methylpropionate transaminase: Gabat.
  Propanoyl-CoA <=> 2-Methylacetoacetyl-CoA. Propanoyl-CoA + Acetyl-CoA <=> CoA + 2-Methylacetoacetyl-CoA (R00927, EC 2.3.1.16). Catalysed by acetyl-CoA acyltransferase 2: yip2; acetyl-CoA acyltransferase: Mtpbeta.
  Propanoyl-CoA <=> Enzyme N6-(S-propyldihydrolipoyl)lysine. Propanoyl-CoA + Enzyme N6-(dihydrolipoyl)lysine <=> CoA + Enzyme N6-(S-propyldihydrolipoyl)lysine (R10998, EC 2.3.1.168). Catalysed by 2-oxoisovalerate dehydrogenase E2 component (dihydrolipoyl transacylase): Dbct.
  L-Glutamate <=> L-Glutamine. L-Glutamine + H2O <=> L-Glutamate + Ammonia (R00256, EC 3.5.1.2, 6.3.5.5). Catalysed by glutaminase: GLS (108746769); carbamoyl-phosphate synthase / aspartate carbamoyltransferase / dihydroorotase: rudimentary.
  2-Oxoglutaramate <=> 2-Oxoglutarate. 2-Oxoglutaramate + H2O <=> 2-Oxoglutarate + Ammonia (R00269, EC 3.5.1.3). Catalysed by omega-amidase: 108745801.
  2-Oxoglutarate <=> L-Glutamate. 2 L-Glutamate + NAD+ <=> L-Glutamine + 2-Oxoglutarate + NADH + H+ (R00093, EC 1.4.1.14). Catalysed by glutamate synthase (NADH): 108747754.
  2-Oxoglutarate <=> L-Glutamate. L-Glutamate + NAD+ + H2O <=> 2-Oxoglutarate + Ammonia + NADH + H+ (R00243, EC 1.4.1.3). Catalysed by glutamate dehydrogenase (NAD(P)+): Gdh.
  (4R)-4-Hydroxy-2-oxoglutarate <=> L-erythro-4-Hydroxyglutamate. L-erythro-4-Hydroxyglutamate + 2-Oxoglutarate <=> (4R)-4-Hydroxy-2-oxoglutarate + L-Glutamate (R05052, EC 2.6.1.1). Catalysed by aspartate aminotransferase, mitochondrial: Got2.
  Pyridoxine <=> Pyridoxine phosphate. ATP + Pyridoxine <=> ADP + Pyridoxine phosphate (R01909, EC 2.7.1.35). Catalysed by pyridoxine kinase: Pdxk (108752969).
  Pyridoxine <=> Pyridoxine phosphate. Pyridoxine + Orthophosphate <=> Pyridoxine phosphate + H2O (R01911, EC 3.1.3.74). Catalysed by pyridoxal phosphate phosphatase PHOSPHO2: 108750062.
  Hydroxypyruvate <=> 2-Hydroxy-3-oxopropanoate (R01394, EC 5.3.1.22). Catalysed by hydroxypyruvate isomerase: Gip (108754677).
  Glycine <=> L-2-Amino-3-oxobutanoic acid. Acetyl-CoA + Glycine <=> CoA + L-2-Amino-3-oxobutanoic acid (R00371, EC 2.3.1.29). Catalysed by glycine C-acetyltransferase: Gcat (108748395).
  Glycine <=> L-Threonine. L-Threonine <=> Glycine + Acetaldehyde (R00751, EC 4.1.2.48). Catalysed by threonine aldolase: 108745518.
  L-Threonine <=> L-2-Amino-3-oxobutanoic acid. L-Threonine + NAD+ <=> L-2-Amino-3-oxobutanoic acid + NADH + H+ (R01465, EC 1.1.1.103). Catalysed by threonine 3-dehydrogenase: Tdh (108745993).
  D-Aspartate <=> Oxaloacetate. D-Aspartate + H2O + Oxygen <=> Oxaloacetate + Ammonia + Hydrogen peroxide (R00359, EC 1.4.3.1). Catalysed by D-aspartate oxidase: Daao1 (108752834).
  Acetate <=> Acetyl adenylate. ATP + Acetate <=> Diphosphate + Acetyl adenylate (R00316, EC 6.2.1.1). Catalysed by acetyl-CoA synthetase: AcCoAS.
  Acetyl adenylate <=> Acetyl-CoA. Acetyl adenylate + CoA <=> AMP + Acetyl-CoA (R00236, EC 6.2.1.1). Catalysed by acetyl-CoA synthetase: AcCoAS.
  Acetaldehyde <=> Acetate. Acetaldehyde + NAD+ + H2O <=> Acetate + NADH + H+ (R00710, EC 1.2.1.3). Catalysed by aldehyde dehydrogenase family 7 member A1: Aldh7A1.
  Acetaldehyde <=> Acetate. Acetaldehyde + NADP+ + H2O <=> Acetate + NADPH + H+ (R00711, EC 1.2.1.5). Catalysed by aldehyde dehydrogenase (NAD(P)+): Aldh-III.
  Acetyl phosphate <=> Acetate. Acetyl phosphate + H2O <=> Acetate + Orthophosphate (R00317, EC 3.6.1.7). Catalysed by acylphosphatase: 108751836.
  Pyruvate <=> Acetyl-CoA. Pyruvate + CoA + NAD+ <=> Acetyl-CoA + CO2 + NADH + H+ (R00209, EC 1.2.1.104). Catalysed by dihydrolipoyl dehydrogenase: 108750578.
  Pyruvate <=> (S)-Lactate. (S)-Lactate + NAD+ <=> Pyruvate + NADH + H+ (R00703, EC 1.1.1.27). Catalysed by L-lactate dehydrogenase: 108746174.
  Pyruvate <=> L-Cysteine. L-Cysteine + H2O <=> Hydrogen sulfide + Pyruvate + Ammonia (R00782, EC 4.4.1.1, 4.4.1.13). Catalysed by kynurenine---oxoglutarate transaminase / cysteine-S-conjugate beta-lyase / glutamine---phenylpyruvate transaminase: Kyat; cystathionine gamma-lyase: Cth, 108749695.
  L-Cystine <=> Thiocysteine. L-Cystine + H2O <=> Pyruvate + Ammonia + Thiocysteine (R02408, EC 4.4.1.1, 4.4.1.13). Catalysed by kynurenine---oxoglutarate transaminase / cysteine-S-conjugate beta-lyase / glutamine---phenylpyruvate transaminase: Kyat; cystathionine gamma-lyase: Cth, 108749695.
  L-Cysteate <=> 3-Sulfopyruvate. L-Cysteate + 2-Oxoglutarate <=> 3-Sulfopyruvate + L-Glutamate (R02433, EC 2.6.1.1). Catalysed by aspartate aminotransferase, mitochondrial: Got2.
  3-Sulfinylpyruvate <=> 3-Sulfino-L-alanine. 3-Sulfino-L-alanine + 2-Oxoglutarate <=> 3-Sulfinylpyruvate + L-Glutamate (R02619, EC 2.6.1.1). Catalysed by aspartate aminotransferase, mitochondrial: Got2.
  3-Sulfino-L-alanine <=> L-Cysteine. L-Cysteine + Oxygen <=> 3-Sulfino-L-alanine (R00893, EC 1.13.11.20). Catalysed by cysteine dioxygenase: 108746183.
  L-Cysteine + [Enzyme]-cysteine <=> [Enzyme]-S-sulfanylcysteine. [Enzyme]-cysteine + L-Cysteine <=> [Enzyme]-S-sulfanylcysteine + L-Alanine (R07460, EC 2.8.1.7). Catalysed by cysteine desulfurase: 108748061.
  3-Sulfino-L-alanine <=> Hypotaurine. 3-Sulfino-L-alanine <=> Hypotaurine + CO2 (R02466, EC 4.1.1.15). Catalysed by glutamate decarboxylase: Gad1.
  Taurine <=> L-Cysteate. L-Cysteate <=> Taurine + CO2 (R01682, EC 4.1.1.15). Catalysed by glutamate decarboxylase: Gad1.

The pathway described above: Metabolic pathways - Trachymyrmex septentrionalis
KEGG pathway tsep01100
